One subsystem of Lactobacillus plantarum strain RI-113 (Tjmoutinho/Lactobacillus), a genome-scale metabolic model of Lactiplantibacillus plantarum: 3 reactions and 2 genes.
The model file names no subsystems; reactions are grouped by the subsystem or pathway that their identifiers have in BiGG, VMH, KEGG or MetaCyc, so a group may be only a fragment of its pathway.

- L-Malate <=> H2O + Fumarate in the cytosol. (S)-malate hydro-lyase (fumarate-forming) (EC 4.2.1.2), encoded by 1590_._384_._peg_._1668.
- Lipoamide + 3-Carboxy-1-hydroxypropyl-ThPP <=> TPP + S-Succinyldihydrolipoamide in the cytosol. 3-Carboxy-1-hydroxypropyl-ThPP:lipoamde (EC 1.2.4.2), encoded by 1590_._384_._peg_._3204.
- 2-Oxoglutarate + TPP + H+ => CO2 + 3-Carboxy-1-hydroxypropyl-ThPP in the cytosol. 2-Oxoglutarate:Thiamin diphosphate 2-oxidoreductase(decarboxylating (EC 1.2.4.2), encoded by 1590_._384_._peg_._3204.

Subsystem: Citrate cycle (TCA cycle)